Reactions with no subsystem in Octadecabacter arcticus 238 (part 2 of 2)
Subsystem of KBase model GCF_000155735.2, a genome-scale metabolic model of Octadecabacter arcticus 238. It holds 194 reactions and 204 genes.

- Malonyl-acyl-carrierprotein- + 6-methyl-octanoyl-ACP -> CO2 + ACP + 8-methyl-3-oxo-decanoyl-ACP in the cytosol. 6-methyl-octanoyl-ACP:malonyl-[acyl-carrier-protein] C-acyltransferase (decarboxylating) (EC 2.3.1.0), encoded by OA238_RS18635 and OA238_RS05895 and OA238_RS12485.
- NADPH + H+ + 8-methyl-3-oxo-decanoyl-ACP <-> NADP + 8-methyl-3-hydroxy-decanoyl-ACP in the cytosol. 8-methyl-3-oxo-decanoyl-ACP:NADP+ oxidoreductase (EC 1.1.1.0), encoded by OA238_RS28185 and OA238_RS24760 and OA238_RS05880 and OA238_RS21940 and OA238_RS07790 and OA238_RS21945.
- 8-methyl-3-hydroxy-decanoyl-ACP -> H2O + 8-methyl-trans-dec-2-enoyl-ACP in the cytosol. 8-methyl-3-hydroxy-decanoyl-ACP hydro-lyase (EC 4.2.1.0), no gene assigned.
- NADH + H+ + 8-methyl-trans-dec-2-enoyl-ACP -> NAD + 8-methyl-decanoyl-ACP in the cytosol. 8-methyl-trans-dec-2-enoyl-ACP:NAD+ oxidoreductase (A-specific) (EC 1.3.1.0), encoded by OA238_RS12260 and OA238_RS16815.
- Malonyl-acyl-carrierprotein- + 8-methyl-decanoyl-ACP -> CO2 + ACP + 10-methyl-3-oxo-dodecanoyl-ACP in the cytosol. 8-methyl-decanoyl-ACP:malonyl-[acyl-carrier-protein] C-acyltransferase (decarboxylating) (EC 2.3.1.0), encoded by OA238_RS12485 and OA238_RS05895 and OA238_RS18635.
- NADPH + H+ + 10-methyl-3-oxo-dodecanoyl-ACP <-> NADP + 10-methyl-3-hydroxy-dodecanoyl-ACP in the cytosol. 10-methyl-3-oxo-dodecanoyl-ACP:NADP+ oxidoreductase (EC 1.1.1.0), encoded by OA238_RS28185 and OA238_RS24760 and OA238_RS05880 and OA238_RS21940 and OA238_RS07790 and OA238_RS21945.
- 10-methyl-3-hydroxy-dodecanoyl-ACP -> H2O + 10-methyl-trans-dodec-2-enoyl-ACP in the cytosol. 10-methyl-3-hydroxy-dodecanoyl-ACP hydro-lyase (EC 4.2.1.0), no gene assigned.
- NADH + H+ + 10-methyl-trans-dodec-2-enoyl-ACP -> NAD + 10-methyl-dodecanoyl-ACP in the cytosol. 10-methyl-trans-dodec-2-enoyl-ACP:NAD+ oxidoreductase (A-specific) (EC 1.3.1.0), encoded by OA238_RS12260 and OA238_RS16815.
- Malonyl-acyl-carrierprotein- + 10-methyl-dodecanoyl-ACP -> CO2 + ACP + 12-methyl-3-oxo-tetra-decanoyl-ACP in the cytosol. 10-methyl-dodecanoyl-ACP:malonyl-[acyl-carrier-protein] C-acyltransferase (decarboxylating) (EC 2.3.1.0), encoded by OA238_RS18635 and OA238_RS05895 and OA238_RS12485.
- NADPH + H+ + 12-methyl-3-oxo-tetra-decanoyl-ACP <-> NADP + 12-methyl-3-hydroxy-tetra-decanoyl-ACP in the cytosol. 12-methyl-3-oxo-tetra-decanoyl-ACP:NADP+ oxidoreductase (EC 1.1.1.0), encoded by OA238_RS28185 and OA238_RS24760 and OA238_RS05880 and OA238_RS21940 and OA238_RS07790 and OA238_RS21945.
- 12-methyl-3-hydroxy-tetra-decanoyl-ACP -> H2O + 12-methyl-trans-tetra-dec-2-enoyl-ACP in the cytosol. 12-methyl-3-hydroxy-tetra-decanoyl-ACP hydro-lyase (EC 4.2.1.0), no gene assigned.
- NADH + H+ + 12-methyl-trans-tetra-dec-2-enoyl-ACP -> NAD + 12-methyl-tetra-decanoyl-ACP in the cytosol. 12-methyl-trans-tetra-dec-2-enoyl-ACP:NAD+ oxidoreductase (A-specific) (EC 1.3.1.0), encoded by OA238_RS12260 and OA238_RS16815.
- Malonyl-acyl-carrierprotein- + 12-methyl-tetra-decanoyl-ACP -> CO2 + ACP + 14-methyl-3-oxo-hexa-decanoyl-ACP in the cytosol. 12-methyl-tetra-decanoyl-ACP:malonyl-[acyl-carrier-protein] C-acyltransferase (decarboxylating) (EC 2.3.1.0), encoded by OA238_RS12485 and OA238_RS05895 and OA238_RS18635.
- NADPH + H+ + 14-methyl-3-oxo-hexa-decanoyl-ACP <-> NADP + 14-methyl-3-hydroxy-hexa-decanoyl-ACP in the cytosol. 14-methyl-3-oxo-hexa-decanoyl-ACP:NADP+ oxidoreductase (EC 1.1.1.0), encoded by OA238_RS28185 and OA238_RS24760 and OA238_RS05880 and OA238_RS21940 and OA238_RS07790 and OA238_RS21945.
- 14-methyl-3-hydroxy-hexa-decanoyl-ACP -> H2O + 14-methyl-trans-hexa-dec-2-enoyl-ACP in the cytosol. 14-methyl-3-hydroxy-hexa-decanoyl-ACP hydro-lyase (EC 4.2.1.0), no gene assigned.
- NADH + H+ + 14-methyl-trans-hexa-dec-2-enoyl-ACP -> NAD + 14-methyl-hexa-decanoyl-ACP in the cytosol. 14-methyl-trans-hexa-dec-2-enoyl-ACP:NAD+ oxidoreductase (A-specific) (EC 1.3.1.0), encoded by OA238_RS12260 and OA238_RS16815.
- Citrate <-> Isocitrate in the cytosol. citrate hydroxymutase (EC 4.2.1.3), encoded by OA238_RS27870 and OA238_RS05695.
- NAD + (S,S)-2,3-Butanediol <-> NADH + H+ + (S)-Acetoin in the cytosol. (S,S)-Butane-2,3-diol:NAD+ oxidoreductase, encoded by OA238_RS07960.
- H2O + Cyanate -> Carbamate in the cytosol. carbamate hydro-lyase (EC 4.2.1.104), encoded by OA238_RS09675.
- -> DNA replication in the cytosol. DNA replication, encoded by OA238_RS11935 and OA238_RS09565 and OA238_RS01285 and OA238_RS25880 and OA238_RS11750 and OA238_RS03340 and OA238_RS02725 and OA238_RS03280 and OA238_RS00980 and OA238_RS23330 and OA238_RS12525 and OA238_RS19940 and OA238_RS17400 and OA238_RS00020 and OA238_RS14535 and OA238_RS10035 and OA238_RS15235 and OA238_RS17620 and OA238_RS11715 and OA238_RS00010 and OA238_RS04200 and OA238_RS00005 and OA238_RS12520 and OA238_RS23025.
- H2O + gly-asp-L <-> Glycine + L-Aspartate in the cytosol. aminopeptidase (EC 3.4.13.18), encoded by OA238_RS00740 or OA238_RS12380 or OA238_RS07980 or OA238_RS14050 or OA238_RS18875 or OA238_RS00570 or OA238_RS18875.
- H2O + Gly-Phe <-> Glycine + L-Phenylalanine in the cytosol. Gly-Phe aminopeptidase (EC 3.4.11.2), encoded by OA238_RS00740 or OA238_RS12380 or OA238_RS07980 or OA238_RS14050 or OA238_RS18875 or OA238_RS00570 or OA238_RS18875.
- H2O + L-alanylglycine <-> Glycine + L-Alanine in the cytosol. aminopeptidase (EC 3.4.13.18), encoded by OA238_RS00740 or OA238_RS12380 or OA238_RS07980 or OA238_RS14050 or OA238_RS18875 or OA238_RS00570 or OA238_RS18875.
- H2O + Gly-Tyr <-> Glycine + L-Tyrosine in the cytosol. Gly-Try aminopeptidase (EC 3.4.11.2), encoded by OA238_RS00740 or OA238_RS12380 or OA238_RS07980 or OA238_RS14050 or OA238_RS18875 or OA238_RS00570 or OA238_RS18875.
- H2O + Gly-Gln <-> Glycine + L-Glutamine in the cytosol. aminopeptidase (EC 3.4.13.18), encoded by OA238_RS00740 or OA238_RS12380 or OA238_RS07980 or OA238_RS14050 or OA238_RS18875 or OA238_RS00570 or OA238_RS18875.
- H2O + Gly-Cys <-> Glycine + L-Cysteine in the cytosol. Gly-Cys aminopeptidase (EC 3.4.11.2), encoded by OA238_RS00740 or OA238_RS12380 or OA238_RS07980 or OA238_RS14050 or OA238_RS18875 or OA238_RS00570 or OA238_RS18875.
- H2O + gly-glu-L <-> L-Glutamate + Glycine in the cytosol. methionyl aminopeptidase, encoded by OA238_RS00740 or OA238_RS12380 or OA238_RS07980 or OA238_RS14050 or OA238_RS18875 or OA238_RS00570 or OA238_RS18875.
- ATP + L-Glutamate + 10-Formyltetrahydrofolate -> ADP + Phosphate + H+ + 10-Formyl-THF-L-glutamate in the cytosol. 10-Formyltetrahydrofolate:L-glutamate ligase (ADP-forming) (EC 6.3.2.12, 6.3.2.17), encoded by OA238_RS00655.
- H2O + ala-L-glu-L <-> L-Glutamate + L-Alanine in the cytosol. methionyl aminopeptidase, encoded by OA238_RS00740 or OA238_RS12380 or OA238_RS07980 or OA238_RS14050 or OA238_RS18875 or OA238_RS00570 or OA238_RS18875.
- 2-Oxoglutarate + 4-Hydroxy-L-glutamate <-> L-Glutamate + 4-Hydroxy-2-oxoglutarate in the cytosol. 4-Hydroxy-L-glutamate:2-oxoglutarate aminotransferase (EC 2.6.1.23), encoded by OA238_RS00830 and OA238_RS22610 and OA238_RS03525 and OA238_RS12270.
- L-Glutamate + H+ + L-3-Cyanoalanine -> H2O + CO2 + gamma-Glutamyl-3-aminopropiononitrile in the cytosol. gamma-glutamyltranspeptidase family protein (EC 2.3.2.2), encoded by OA238_RS22540.
- H2O + ala-L-Thr-L <-> L-Alanine + L-Threonine in the cytosol. methionyl aminopeptidase, encoded by OA238_RS00740 or OA238_RS12380 or OA238_RS07980 or OA238_RS14050 or OA238_RS18875 or OA238_RS00570 or OA238_RS18875.
- H2O + Ala-Gln <-> L-Alanine + L-Glutamine in the cytosol. aminopeptidase (EC 3.4.13.18), encoded by OA238_RS00740 or OA238_RS12380 or OA238_RS07980 or OA238_RS14050 or OA238_RS18875 or OA238_RS00570 or OA238_RS18875.
- H2O + ala-L-asp-L <-> L-Alanine + L-Aspartate in the cytosol. aminopeptidase (EC 3.4.13.18), encoded by OA238_RS00740 or OA238_RS12380 or OA238_RS07980 or OA238_RS14050 or OA238_RS18875 or OA238_RS00570 or OA238_RS18875.
- H2O + Ala-His <-> L-Alanine + L-Histidine in the cytosol. aminopeptidase (EC 3.4.13.18), encoded by OA238_RS00740 or OA238_RS12380 or OA238_RS07980 or OA238_RS14050 or OA238_RS18875 or OA238_RS00570 or OA238_RS18875.
- H2O + H+ + met-L-ala-L <-> L-Alanine + L-Methionine in the cytosol. methionyl aminopeptidase, encoded by OA238_RS00740 or OA238_RS12380 or OA238_RS07980 or OA238_RS14050 or OA238_RS18875 or OA238_RS00570 or OA238_RS18875.
- H2O + Gly-Met <-> Glycine + L-Methionine in the cytosol. aminopeptidase (EC 3.4.13.18), encoded by OA238_RS00740 or OA238_RS12380 or OA238_RS07980 or OA238_RS14050 or OA238_RS18875 or OA238_RS00570 or OA238_RS18875.
- H2O + Gly-Leu <-> Glycine + L-Leucine in the cytosol. Gly-Leu aminopeptidase (EC 3.4.11.2), encoded by OA238_RS00740 or OA238_RS12380 or OA238_RS07980 or OA238_RS14050 or OA238_RS18875 or OA238_RS00570 or OA238_RS18875.
- H2O + gly-asn-L <-> Glycine + L-Asparagine in the cytosol. methionyl aminopeptidase, encoded by OA238_RS00740 or OA238_RS12380 or OA238_RS07980 or OA238_RS14050 or OA238_RS18875 or OA238_RS00570 or OA238_RS18875.
- NAD + TTP <-> NADP + H+ + dTDP in the cytosol. NAD kinase (dTTP) (EC 2.7.1.23), encoded by OA238_RS18265.
- H2O + gly-pro-L -> Glycine + L-Proline in the cytosol. methionyl aminopeptidase, encoded by OA238_RS00740 or OA238_RS12380 or OA238_RS07980 or OA238_RS14050 or OA238_RS18875 or OA238_RS00570 or OA238_RS18875.
- O2 + 2 2-Methylbutyryl-CoA -> 2 H2O + 2 Tiglyl-CoA in the cytosol. (S)-2-methylbutanoyl-CoA:oxygen 2,3-oxidoreductase (EC 1.3.99.2), encoded by OA238_RS26045.
- ATP + CoA + fa4 -> PPi + AMP + fa4coa in the cytosol. FACOAL150(anteiso) (EC 6.2.1.3), encoded by OA238_RS29025 and OA238_RS08190 and OA238_RS28395 and OA238_RS13180 and OA238_RS23485.
- ATP + H2CO3 + AIR -> ADP + Phosphate + H+ + 5'-Phosphoribosyl-4-carboxy-5-aminoimidazole in the cytosol. NCAIR synthetase and NCAIR mutase, encoded by OA238_RS17780 and OA238_RS17775.
- NADH + H+ + 14-methyl-trans-pentadec-2-enoyl-ACP -> NAD + 14-methyl-pentadecanoyl-ACP in the cytosol. 14-methyl-trans-pentadec-2-enoyl-ACP:NAD+ oxidoreductase (A-specific) (EC 1.3.1.0), encoded by OA238_RS12260 and OA238_RS16815.
- Acetyl-CoA + Carboxybiotin-carboxyl-carrier protein -> Malonyl-CoA + Holo-[carboxylase] in the cytosol. Acetyl-CoA:carbon-dioxide ligase (ADP-forming) (EC 6.4.1.2), encoded by OA238_RS20455 and OA238_RS00665.
- NADH + H+ + 10-methyl-trans-undec-2-enoyl-ACP -> NAD + 10-methyl-undecanoyl-ACP in the cytosol. 10-methyl-trans-undec-2-enoyl-ACP:NAD+ oxidoreductase (A-specific) (EC 1.3.1.0), encoded by OA238_RS12260 and OA238_RS16815.
- Malonyl-acyl-carrierprotein- + 10-methyl-undecanoyl-ACP -> CO2 + ACP + 12-methyl-3-oxo-tridecanoyl-ACP in the cytosol. 10-methyl-undecanoyl-ACP:malonyl-[acyl-carrier-protein] C-acyltransferase (decarboxylating) (EC 2.3.1.0), encoded by OA238_RS18635 and OA238_RS05895 and OA238_RS12485.
- NADPH + H+ + 12-methyl-3-oxo-tridecanoyl-ACP <-> NADP + 12-methyl-3-hydroxy-tridecanoyl-ACP in the cytosol. 12-methyl-3-oxo-tridecanoyl-ACP:NADP+ oxidoreductase (EC 1.1.1.0), encoded by OA238_RS28185 and OA238_RS24760 and OA238_RS05880 and OA238_RS21940 and OA238_RS07790 and OA238_RS21945.
- NADH + H+ + 6-methyl-trans-hept-2-enoyl-ACP -> NAD + 6-methyl-heptanoyl-ACP in the cytosol. 6-methyl-trans-hept-2-enoyl-ACP:NAD+ oxidoreductase (A-specific) (EC 1.3.1.0), encoded by OA238_RS12260 and OA238_RS16815.
- Malonyl-acyl-carrierprotein- + 6-methyl-heptanoyl-ACP -> CO2 + ACP + 8-methyl-3-oxo-nonanoyl-ACP in the cytosol. 6-methyl-heptanoyl-ACP:malonyl-[acyl-carrier-protein] C-acyltransferase (decarboxylating) (EC 2.3.1.0), encoded by OA238_RS18635 and OA238_RS05895 and OA238_RS12485.
- NADPH + H+ + 8-methyl-3-oxo-nonanoyl-ACP <-> NADP + 8-methyl-3-hydroxy-nonanoyl-ACP in the cytosol. 8-methyl-3-oxo-nonanoyl-ACP:NADP+ oxidoreductase (EC 1.1.1.0), encoded by OA238_RS28185 and OA238_RS24760 and OA238_RS05880 and OA238_RS21940 and OA238_RS07790 and OA238_RS21945.
- H+ + dATP + GMP <-> GDP + dADP in the cytosol. guanylate kinase (GMP:dATP), encoded by OA238_RS10585 and OA238_RS21575.
- -> RNA transcription in the cytosol. RNA transcription, encoded by OA238_RS09900 and OA238_RS24630 and OA238_RS01370 and OA238_RS20140 and OA238_RS19120 and OA238_RS19595 and OA238_RS01155 and OA238_RS24485 and OA238_RS01375 and OA238_RS20035 and OA238_RS15230.
- O2 + 4 H+ + 4 Cytochrome c2+ <-> 2 H2O + 4 Cytochrome c3+ in the cytosol. Ferrocytochrome-c:oxygen oxidoreductase (EC 1.7.2.1, 1.9.3.1), encoded by OA238_RS17370 or OA238_RS00505 or OA238_RS03415 or OA238_RS00510 or OA238_RS00515 or OA238_RS17350.
- H2O + NAD + Aminoacetaldehyde -> NADH + Glycine + 2 H+ in the cytosol. aldehyde dehydrogenase (aminoacetaldehyde, NAD), encoded by OA238_RS19250 and OA238_RS26285 and OA238_RS24770 and OA238_RS14665 and OA238_RS26345 and OA238_RS17240 and OA238_RS28205 and OA238_RS27205 and OA238_RS26435 and OA238_RS18915.
- H2O + Ala-Leu -> L-Alanine + L-Leucine in the cytosol. aminopeptidase (EC 3.4.13.18), encoded by OA238_RS00740 or OA238_RS12380 or OA238_RS07980 or OA238_RS14050 or OA238_RS18875 or OA238_RS00570 or OA238_RS18875.
- ATP + CoA + fa12 -> PPi + AMP + fa12coa in the cytosol. FACOAL170(anteiso) (EC 6.2.1.3), encoded by OA238_RS29025 and OA238_RS08190 and OA238_RS28395 and OA238_RS13180 and OA238_RS23485.
- O2 + 2-Octaprenyl-6-methoxyphenol -> H2O + 2-Octaprenyl-6-methoxy-1,4-benzoquinone in the cytosol. 2-octaprenyl-6-methoxyphenol hydroxylase, encoded by OA238_RS22585 and OA238_RS03350.
- -> Protein biosynthesis in the cytosol. Protein biosynthesis, encoded by OA238_RS06605 and OA238_RS05860 and OA238_RS01415 and OA238_RS05325 and OA238_RS20135 and OA238_RS12475 and OA238_RS10295 and OA238_RS20305 and OA238_RS22435 and OA238_RS20190 and OA238_RS19575 and OA238_RS20295 and OA238_RS01555 and OA238_RS02740 and OA238_RS20210 and OA238_RS18560 and OA238_RS05250 and OA238_RS12155 and OA238_RS01360 and OA238_RS03745 and OA238_RS20365 and OA238_RS01430 and OA238_RS05855 and OA238_RS05580 and OA238_RS19640 and OA238_RS10215 and OA238_RS10210 and OA238_RS12540 and OA238_RS01365 and OA238_RS26925 and OA238_RS20165 and OA238_RS20220 and OA238_RS02480 and OA238_RS20300 and OA238_RS05645 and OA238_RS20145 and OA238_RS10735 and OA238_RS14070 and OA238_RS05555 and OA238_RS10300 and OA238_RS20180 and OA238_RS01390 and OA238_RS01425 and OA238_RS20200 and OA238_RS01480 and OA238_RS02775 and OA238_RS20285 and OA238_RS22680 and OA238_RS01395 and OA238_RS18035 and OA238_RS04390 and OA238_RS07550 and OA238_RS20290 and OA238_RS17655 and OA238_RS14895 and OA238_RS01420 and OA238_RS01505 and OA238_RS20215 and OA238_RS22255 and OA238_RS20195 and OA238_RS20230 and OA238_RS20360 and OA238_RS20225 and OA238_RS20185 and OA238_RS19645 and OA238_RS01350 and OA238_RS14905 and OA238_RS12185 and OA238_RS05865 and OA238_RS18330 and OA238_RS01080 and OA238_RS20150 and OA238_RS05560 and OA238_RS17535 and OA238_RS20205.
- H2O + Adenosine 3-5-bisphosphate -> Phosphate + AMP in the cytosol. Adenosine 3',5'-bisphosphate 3'-phosphohydrolase (EC 3.1.3.7), encoded by OA238_RS24220.
- ATP + D-Fructose <-> ADP + H+ + D-fructose-6-phosphate in the cytosol. ATP:D-fructose 6-phosphotransferase (EC 2.7.1.1, 2.7.1.4), encoded by OA238_RS19495 and OA238_RS05510.
- D-glucose-6-phosphate <-> D-fructose-6-phosphate in the cytosol. D-glucose-6-phosphate aldose-ketose-isomerase (EC 5.3.1.9), encoded by OA238_RS12085.
- ALCTT <-> 2-Oxo-3-hydroxyisovalerate in the cytosol. 2-Acetolactate methylmutase (EC 5.4.99.3), encoded by OA238_RS07765 and OA238_RS03485.
- hexadecanoyl-acp + Malonyl-acyl-carrierprotein- -> CO2 + ACP + 3-Oxooctodecanoyl-ACP in the cytosol. 3-Oxooctodecanoyl-ACP:malonyl-[acyl-carrier-protein] C-acyltransferase (decarboxylating) (EC 2.3.1.0), encoded by OA238_RS18635 and OA238_RS05895 and OA238_RS12485.
- NADPH + H+ + 3-Oxooctodecanoyl-ACP <-> NADP + 3-Hydroxyoctodecanoyl-ACP in the cytosol. 3-Hydroxyoctodecanoyl-ACP:NADP+ oxidoreductase (EC 1.1.1.0), encoded by OA238_RS28185 and OA238_RS24760 and OA238_RS05880 and OA238_RS21940 and OA238_RS07790 and OA238_RS21945.
- H2O + 5-Hydroxyisourate -> CO2 + H+ + (R)-Allantoin in the cytosol. rxn04132, no gene assigned.
- ATP + DKH <-> ADP + H+ + DKHP in the cytosol. ATP:5-dehydro-2-deoxy-D-gluconate 6-phosphotransferase, encoded by OA238_RS19195 and OA238_RS19190 and OA238_RS09415.
- ATP + CoA + fa1 -> PPi + AMP + fa1coa in the cytosol. FACOAL140(ISO) (EC 6.2.1.3), encoded by OA238_RS29025 and OA238_RS08190 and OA238_RS28395 and OA238_RS13180 and OA238_RS23485.
- H2O + alpha-Methyl-D-glucoside <-> D-Glucose + Methanol in the cytosol. beta-glucosidase (methyl-alpha-D-glucoside) (EC 3.2.1.21), encoded by OA238_RS08075.
- H2O + beta-Methylglucoside <-> D-Glucose + Methanol in the cytosol. beta-glucosidase (EC 3.2.1.21), encoded by OA238_RS08075.
- NADH + H+ + 4-methyl-trans-pent-2-enoyl-ACP -> NAD + 4-methyl-pentanoyl-ACP in the cytosol. 4-methyl-trans-pent-2-enoyl-ACP:NAD+ oxidoreductase (A-specific) (EC 1.3.1.0), encoded by OA238_RS12260 and OA238_RS16815.
- Malonyl-acyl-carrierprotein- + 4-methyl-pentanoyl-ACP -> CO2 + ACP + 6-methyl-3-oxo-heptanoyl-ACP in the cytosol. 4-methyl-pentanoyl-ACP:malonyl-[acyl-carrier-protein] C-acyltransferase (decarboxylating) (EC 2.3.1.0), encoded by OA238_RS18635 and OA238_RS05895 and OA238_RS12485.
- NADPH + H+ + 6-methyl-3-oxo-heptanoyl-ACP <-> NADP + 6-methyl-3-hydroxy-heptanoyl-ACP in the cytosol. 6-methyl-3-oxo-heptanoyl-ACP:NADP+ oxidoreductase (EC 1.1.1.0), encoded by OA238_RS28185 and OA238_RS24760 and OA238_RS05880 and OA238_RS21940 and OA238_RS07790 and OA238_RS21945.
- NADH + H+ + 12-methyl-trans-tridec-2-enoyl-ACP -> NAD + 12-methyl-tridecanoyl-ACP in the cytosol. 12-methyl-trans-tridec-2-enoyl-ACP:NAD+ oxidoreductase (A-specific) (EC 1.3.1.0), encoded by OA238_RS12260 and OA238_RS16815.
- Malonyl-acyl-carrierprotein- + 12-methyl-tridecanoyl-ACP -> CO2 + ACP + 14-methyl-3-oxo-pentadecanoyl-ACP in the cytosol. 12-methyl-tridecanoyl-ACP:malonyl-[acyl-carrier-protein] C-acyltransferase (decarboxylating) (EC 2.3.1.0), encoded by OA238_RS18635 and OA238_RS05895 and OA238_RS12485.
- NADPH + H+ + 14-methyl-3-oxo-pentadecanoyl-ACP <-> NADP + 14-methyl-3-hydroxy-pentadecanoyl-ACP in the cytosol. 14-methyl-3-oxo-pentadecanoyl-ACP:NADP+ oxidoreductase (EC 1.1.1.0), encoded by OA238_RS28185 and OA238_RS24760 and OA238_RS05880 and OA238_RS21940 and OA238_RS07790 and OA238_RS21945.
- H2O + trdox + Peptide-L-methionine <-> trdrd + Peptide-L-methionine (R)-S-oxide in the cytosol. peptide-methionine:thioredoxin-disulfide S-oxidoreductase (EC 1.8.4.12), encoded by OA238_RS14090 and OA238_RS26790.
- H2O + Glycerone-phosphate -> Phosphate + Glycerone in the cytosol. Glycerone phosphate phosphohydrolase (alkaline optimum) (EC 3.1.3.1, 3.1.3.2), encoded by OA238_RS28600 and OA238_RS04300 and OA238_RS22430 and OA238_RS01685.
- H+ + Glycerol-3-phosphate + Palmitoyl-CoA -> CoA + 1-hexadecanoyl-sn-glycerol 3-phosphate in the cytosol. glycerol-3-phosphate: acyl-coa acyltransferase (16:0) (EC 2.3.1.15), encoded by OA238_RS12480 and OA238_RS20610.
- Palmitoyl-CoA + 1-hexadecanoyl-sn-glycerol 3-phosphate -> CoA + 1,2-dihexadecanoyl-sn-glycerol 3-phosphate in the cytosol. palmitoyl-1-acylglycerol-3-phosphate O-acyltransferase (EC 2.3.1.51), encoded by OA238_RS10260 and OA238_RS16910.
- 4a-Hydroxytetrahydrobiopterin <-> H2O + Dihydrobiopterin in the cytosol. 4a-hydroxytetrahydrobiopterin hydro-lyase (EC 4.2.1.96), encoded by OA238_RS00765.
- ATP + CoA + fa11 -> PPi + AMP + fa11coa in the cytosol. FACOAL170(ISO) (EC 6.2.1.3), encoded by OA238_RS29025 and OA238_RS08190 and OA238_RS28395 and OA238_RS13180 and OA238_RS23485.
- ATP + CoA + fa3 -> PPi + AMP + fa3coa in the cytosol. FACOAL150(ISO) (EC 6.2.1.3), encoded by OA238_RS29025 and OA238_RS08190 and OA238_RS28395 and OA238_RS13180 and OA238_RS23485.
- NAD + Dihydrolipoamide <-> NADH + H+ + Lipoamide in the cytosol. Dihydrolipoamide:NAD+ oxidoreductase (EC 1.8.1.4), encoded by OA238_RS06385 or OA238_RS02215 or OA238_RS23785.
- NADH + H+ + 8-methyl-trans-non-2-enoyl-ACP -> NAD + 8-methyl-nonanoyl-ACP in the cytosol. 8-methyl-trans-non-2-enoyl-ACP:NAD+ oxidoreductase (A-specific) (EC 1.3.1.0), encoded by OA238_RS12260 and OA238_RS16815.
- Malonyl-acyl-carrierprotein- + 8-methyl-nonanoyl-ACP -> CO2 + ACP + 10-methyl-3-oxo-undecanoyl-ACP in the cytosol. 8-methyl-nonanoyl-ACP:malonyl-[acyl-carrier-protein] C-acyltransferase (decarboxylating) (EC 2.3.1.0), encoded by OA238_RS12485 and OA238_RS05895 and OA238_RS18635.
- NADPH + H+ + 10-methyl-3-oxo-undecanoyl-ACP <-> NADP + 10-methyl-3-hydroxy-undecanoyl-ACP in the cytosol. 10-methyl-3-oxo-undecanoyl-ACP:NADP+ oxidoreductase (EC 1.1.1.0), encoded by OA238_RS28185 and OA238_RS24760 and OA238_RS05880 and OA238_RS21940 and OA238_RS07790 and OA238_RS21945.
- Phosphate + Glycogen <-> Glucose-1-phosphate + glycogen(n-1) in the cytosol. 1,4-alpha-glucan-branching enzyme, encoded by OA238_RS18790.
- H2O + 5-Hydroxyisourate -> CO2 + H+ + Allantoin in the cytosol. rxn04133, no gene assigned.
- H2O + NG,NG-Dimethyl-L-arginine -> Citrulline + (CH3)2NH in the cytosol. Nomega,Nomega'-dimethyl-L-arginine dimethylamidohydrolase (EC 3.5.3.18), encoded by OA238_RS05690.
- H2O + Acetamide -> NH3 + Acetate in the cytosol. Acetamide amidohydrolase (EC 3.5.1.4), encoded by OA238_RS26190.
- NADH + H+ + trans-Octodec-2-enoyl-ACP -> NAD + Octodecanoyl-ACP in the cytosol. trans-Octodec-2-enoyl-ACP:NAD+ oxidoreductase (A-specific) (EC 1.3.1.0), encoded by OA238_RS12260 and OA238_RS16815.
- O2 + 2 Isobutyryl-CoA -> 2 H2O + 2 Methacrylyl-CoA in the cytosol. 2-Methylpropanoyl-CoA:oxygen 2,3-oxidoreductase (EC 1.3.99.2), encoded by OA238_RS26045.
- 2-Oxoglutarate + H+ + Isochorismate -> CO2 + Pyruvate + SHCHC in the cytosol. menaquinone biosynthesis protein-related (EC 2.5.1.64, 4.1.1.71, 4.1.3.-), no gene assigned.
- TPP + ALCTT <-> Pyruvate + 2-Hydroxyethyl-ThPP in the cytosol. 2-Acetolactate pyruvate-lyase (carboxylating) (EC 2.2.1.6), encoded by OA238_RS12750 and OA238_RS12745.
- 2-Oxobutyrate + 2-Hydroxyethyl-ThPP <-> TPP + 2-Aceto-2-hydroxybutanoate in the cytosol. (S)-2-Aceto-2-hydroxybutanoate pyruvate-lyase (carboxylating) (EC 2.2.1.6), encoded by OA238_RS12750 and OA238_RS12745.
- Isopentenyldiphosphate + all-trans-Heptaprenyl diphosphate -> PPi + H+ + Farnesylfarnesylgeraniol in the cytosol. rxn12008 (EC 2.5.1.-), no gene assigned.
- 2 Phosphatidylglycerol dioctadecanoyl -> Glycerol + Stearoylcardiolipin (B. subtilis) in the cytosol. stearoyl-cardiolipin synthase, no gene assigned.
- S-Adenosyl-L-methionine + Putrescine -> CO2 + 5-Methylthioadenosine + Spermidine in the cytosol. Spermidine synthase, no gene assigned.
- H+ + 5-Methylthioadenosine + L-Homoserine -> H2O + S-Adenosyl-L-methionine in the cytosol. S-Adenosyl-L-methionine hydrolase (EC 3.3.1.2), no gene assigned.